Vitamin B6 metabolism in Finegoldia magna
Subsystem of 1260.0 (lanl/friendlyNets), a genome-scale metabolic model of Finegoldia magna. It holds 5 reactions and 4 genes.
The model file names no subsystems; reactions are grouped by the subsystem or pathway that their identifiers have in BiGG, VMH, KEGG or MetaCyc, so a group may be only a fragment of its pathway.

reaction | equation | compartment | EC | gene rule | PMID
ATP:pyridoxal 5'-phosphotransferase | Pyridoxal + ATP => Pyridoxal phosphate + ADP + H+ | cytosol | 2.7.1.35 | QKH79561.1 | -
O-Phospho-4-hydroxy-L-threonine phospho-lyase (adding water) | 4-(Phosphonooxy)-threonine + H2O => 4-Hydroxy-L-threonine + Phosphate | cytosol | 4.2.3.1 | QKH80485.1 or QKH79453.1 | -
ATP:pyridoxine 5'-phosphotransferase | Pyridoxol + ATP => Pyridoxine phosphate + ADP + H+ | cytosol | 2.7.1.-, 2.7.1.35 | QKH79561.1 | -
ATP:pyridoxal 5'-phosphotransferase | PM + ATP => Pyridoxamine phosphate + ADP + H+ | cytosol | 2.7.1.35 | QKH79561.1 | -
Pyridoxal 5-phosphate synthase | L-Glutamine + Glyceraldehyde3-phosphate + D-Ribulose5-phosphate => 3 H2O + Phosphate + Pyridoxal phosphate + L-Glutamate + H+ | cytosol | - | QKH78926.1 | -